chitin degradation II (Vibrio) in an organism or community that the file does not name
Subsystem of GCA_000828055.2 (dienerlab/2026_strain_course), a genome-scale metabolic model of an organism or community that the file does not name. It holds 8 reactions and 1 gene.

- H2O + Chitobiose -> 2 N-Acetyl-D-glucosamine in the cytosol. chitobiose N-acetylglucosaminohydrolase (EC 3.2.1.52), encoded by CP010523_2_3272.
- H2O + GA2 -> LacCer + N-Acetyl-D-chondrosamine in the cytosol. beta-D-Galactosyl-1,4-beta-D-glucosylceramide N-acetylhexosaminohydrolase (EC 3.2.1.52), encoded by CP010523_2_3272.
- H2O + Globoside -> N-Acetyl-D-chondrosamine + Trihexosylceramide in the cytosol. Trihexosylceramide N-acetylhexosaminohydrolase (EC 3.2.1.52), encoded by CP010523_2_3272.
- H2O + GM2 -> N-Acetyl-D-chondrosamine + GM3 in the cytosol. N-Acetyl-D-galactosaminyl-(N-acetylneuraminyl)-D-galactosyl-D- glucosylceramide N-acetylhexosaminohydrolase (EC 3.2.1.52), encoded by CP010523_2_3272.
- H2O + Chitobiose -> 2 N-Acetyl-beta-D-glucosamine in the cytosol. chitobiose N-acetylglucosaminohydrolase (EC 3.2.1.52), encoded by CP010523_2_3272.
- H2O + GA2 -> LacCer + N-Acetyl-beta-D-galactosamine in the cytosol. beta-D-Galactosyl-1,4-beta-D-glucosylceramide N-acetylhexosaminohydrolase (EC 3.2.1.52), encoded by CP010523_2_3272.
- H2O + Globoside -> Trihexosylceramide + N-Acetyl-beta-D-galactosamine in the cytosol. Trihexosylceramide N-acetylhexosaminohydrolase (EC 3.2.1.52), encoded by CP010523_2_3272.
- H2O + GM2 -> GM3 + N-Acetyl-beta-D-galactosamine in the cytosol. N-Acetyl-D-galactosaminyl-(N-acetylneuraminyl)-D-galactosyl-D- glucosylceramide N-acetylhexosaminohydrolase (EC 3.2.1.52), encoded by CP010523_2_3272.